Sulfur cycle - Helicobacter pylori Sat464
KEGG pathway hpt01320
Organism: Helicobacter pylori Sat464 (Prokaryotes > Bacteria > Campylobacterota > Helicobacter)
Derived from the reference map by orthology, which does not show that the pathway is active here.
Class: Pathway map

## Reactions
* Hydrogen sulfide => L-Cysteine. O-Acetyl-L-serine + Hydrogen sulfide <=> L-Cysteine + Acetate (R00897, EC 2.5.1.47). Catalysed by cysteine synthase: HPSAT_00505.

## Modules complete in this genome
* Cysteine biosynthesis, serine => cysteine (M00021)
